modelSCE_SOD (edkerk/pcSecYeastSpecies): Reactions with no subsystem (part 51 of 128)
Organism: Saccharomyces cerevisiae S288C
21258 reactions and 874 genes.

- 27 H2O + 27 ATP + YPR159W_sp -> 27 H+ + 27 phosphate + L-glutamate + L-methionine + 27 ADP + 2 L-aspartate + L-glycine + L-arginine + 3 L-asparagine + 2 L-serine + L-histidine + L-proline + 4 L-threonine + 3 L-leucine + L-phenylalanine in the cytoplasm. r_YPR159W_SP_degradation, no gene assigned.
- 478 H2O + 478 ATP + YPR191W_subunit -> 478 H+ + 478 phosphate + 21 L-glutamate + 2 L-methionine + 35 L-alanine + 9 L-glutamine + 478 ADP + 25 L-aspartate + 20 L-glycine + 16 L-arginine + 18 L-asparagine + 32 L-serine + L-cysteine + 3 L-histidine + 12 L-isoleucine + 12 L-proline + 19 L-threonine + 15 L-tyrosine + 47 L-leucine + 31 L-lysine + 18 L-phenylalanine + 33 L-valine in the cytoplasm. r_YPR191W_subunit_degradation, no gene assigned.
- YDR292C_folding + YKL154W_folding -> sec_SRC_complex in the endoplasmic reticulum membrane. sec_SRC_complex_formation, no gene assigned.
- YER087C_B_folding + YLR378C_folding + YDR086C_folding -> sec_SEC61C_complex in the endoplasmic reticulum membrane. sec_SEC61C_complex_formation, no gene assigned.
- YDR086C_folding + YER019C_A_folding + YBR283C_folding -> sec_SSH1C_complex in the endoplasmic reticulum membrane. sec_SSH1C_complex_formation, no gene assigned.
- YIR022W_folding + YJR010C_A_folding + YML055W_folding + YLR066W_folding -> sec_SPC_complex in the endoplasmic reticulum membrane. sec_SPC_complex_formation, no gene assigned.
- 2 YGL020C_folding + 2 YER083C_folding -> sec_Get1_Get2_complex in the endoplasmic reticulum membrane. sec_Get1_Get2_complex_formation, no gene assigned.
- 2 YLR088W_folding + 2 YDR331W_folding + 2 YHR188C_folding + 2 YDR434W_folding + 2 YLR459W_folding -> sec_GPIR_complex in the endoplasmic reticulum membrane. sec_GPIR_complex_formation, no gene assigned.
- YFL025C_folding -> sec_Bst1p_complex in the endoplasmic reticulum membrane. sec_Bst1p_complex_formation, no gene assigned.
- YCR044C_folding -> sec_Per1p_complex in the endoplasmic reticulum membrane. sec_Per1p_complex_formation, no gene assigned.
- YGL084C_folding -> sec_Gup1p_complex in the endoplasmic reticulum membrane. sec_Gup1p_complex_formation, no gene assigned.
- YKL165C_folding + YJL062W_folding + YCR017C_folding -> sec_Cwh43p_Gpi7p_Mcd4p_complex in the endoplasmic reticulum membrane. sec_Cwh43p_Gpi7p_Mcd4p_complex_formation, no gene assigned.
- YIL039W_folding -> sec_Ted1p_complex in the endoplasmic reticulum membrane. sec_Ted1p_complex_formation, no gene assigned.
- YAL023C_folding + YDL095W_folding + YDL093W_folding + YJR143C_folding + YOR321W_folding + YGR199W_folding -> sec_Pmt2p_Pmt5p_Pmt1p_Pmt6p_Pmt4p_Pmt3p_complex in the endoplasmic reticulum membrane. sec_Pmt2p_Pmt5p_Pmt1p_Pmt6p_Pmt4p_Pmt3p_complex_formation, no gene assigned.
- YGL027C_folding -> sec_Cwh41p_complex in the endoplasmic reticulum membrane. sec_Cwh41p_complex_formation, no gene assigned.
- YJR131W_folding -> sec_Mns1p_complex in the endoplasmic reticulum membrane. sec_Mns1p_complex_formation, no gene assigned.
- YMR264W_folding + YMR022W_folding + 2 YDR057W_folding + YLR207W_folding + 2 YOL013C_folding + YER100W_folding + YBR201W_folding + YML029W_folding -> sec_Cue1p_Ubc6p_Ubc7p_Yos9p_Hrd1p_Hrd3p_Der1p_Usa1p_complex in the endoplasmic reticulum membrane. sec_Cue1p_Ubc6p_Ubc7p_Yos9p_Hrd1p_Hrd3p_Der1p_Usa1p_complex_formation, no gene assigned.
- YMR264W_folding + YMR022W_folding + YER100W_folding + YIL030C_folding -> sec_Cue1p_Ubc6p_Ubc7p_Doa10p_complex in the endoplasmic reticulum membrane. sec_Cue1p_Ubc6p_Ubc7p_Doa10p_complex_formation, no gene assigned.
- YMR264W_folding + YMR022W_folding + YLR207W_folding + 2 YOL013C_folding + YER100W_folding + YBR201W_folding -> sec_Cue1p_Ubc6p_Ubc7p_Hrd1p_Hrd3p_Der1p_complex in the endoplasmic reticulum membrane. sec_Cue1p_Ubc6p_Ubc7p_Hrd1p_Hrd3p_Der1p_complex_formation, no gene assigned.
- YER001W_folding -> sec_Mnn1p_complex in the Golgi membrane. sec_Mnn1p_complex_formation, no gene assigned.
- 5 H2O + 5 ATP + YAL007C -> 5 H+ + 5 phosphate + 5 ADP + YAL007C_misf in the endoplasmic reticulum. YAL007C ERAD misfold sec Kar2p complex, no gene assigned.
- YAL007C_misf -> YAL007C_misf_G1 in the endoplasmic reticulum. YAL007C_ERAD2B, no gene assigned.
- YAL007C_misf_G1 -> YAL007C_misf_G2 in the endoplasmic reticulum. YAL007C_ER no real function3, no gene assigned.
- YAL007C_misf_G2 -> YAL007C_misf_G3 in the endoplasmic reticulum. YAL007C_ER no real function4, no gene assigned.
- YAL007C_misf_G3 -> YAL007C_misf_G4 in the endoplasmic reticulum. YAL007C_GPImisfoldII, no gene assigned.
- YAL007C_misf_G4 -> YAL007C_misf_G5 in the endoplasmic reticulum. YAL007C sec Cue1p Ubc6p Ubc7p Hrd1p Hrd3p Der1p complex, no gene assigned.
- YAL007C_misf_G4 -> YAL007C_misf_G5 in the endoplasmic reticulum. YAL007C_ERADM2_sec_Cue1p_Ubc6p_Ubc7p_Doa10p_complex, no gene assigned.
- YAL007C_misf -> YAL007C_misf2 in the endoplasmic reticulum. YAL007C_cycle_accumulation, no gene assigned.
- 50 H2O + 50 ATP + YAL007C_misf2 -> 50 H+ + 50 phosphate + 50 ADP + YAL007C_misfolding_acc in the endoplasmic reticulum. YAL007C cycle accumulation sec acc kar2p complex, no gene assigned.
- YAL007C_misf_G6 -> YAL007C_misfolding in the cytoplasm. YAL007C ERAD sec Dsk2p Rad23p Uba1p complex, no gene assigned.
- YAL007C_misfolding -> YAL007C_subunit in the cytoplasm. YAL007C_degradation_misfolding_c, no gene assigned.
- 247 H2O + 247 ATP + YAL007C_subunit -> 247 H+ + 247 phosphate + 13 L-glutamate + 3 L-methionine + 12 L-alanine + 5 L-glutamine + 247 ADP + 12 L-aspartate + 8 L-glycine + 6 L-arginine + 13 L-asparagine + 16 L-serine + 2 L-cysteine + L-histidine + 18 L-isoleucine + 3 L-proline + 15 L-threonine + 2 L-tryptophan + 9 L-tyrosine + 18 L-leucine + 13 L-lysine + 9 L-phenylalanine + 13 L-valine in the cytoplasm. r_YAL007C_subunit_degradation, no gene assigned.
- H2O + GTP + YAL007C -> H+ + phosphate + GDP + YAL007C_COP_coated in the endoplasmic reticulum. YAL007C_COPII_TransM_ERGL1B_sec_Sec12p_Sar1p_Sec23p_Sec24p_Bet1p_Bos1p_complex Pre budding complex forming for soluble proteins, no gene assigned.
- YAL007C -> YAL007C_mature in the Golgi. YAL007C Mature, no gene assigned.
- 6 H2O + 6 ATP + YAR002C_A -> 6 H+ + 6 phosphate + 6 ADP + YAR002C_A_misf in the endoplasmic reticulum. YAR002C A ERAD misfold sec Kar2p complex, no gene assigned.
- YAR002C_A_misf -> YAR002C_A_misf_G1 in the endoplasmic reticulum. YAR002C_A_ERAD2B, no gene assigned.
- YAR002C_A_misf_G1 -> YAR002C_A_misf_G2 in the endoplasmic reticulum. YAR002C_A_ER no real function3, no gene assigned.
- YAR002C_A_misf_G2 -> YAR002C_A_misf_G3 in the endoplasmic reticulum. YAR002C_A_ER no real function4, no gene assigned.
- YAR002C_A_misf_G3 -> YAR002C_A_misf_G4 in the endoplasmic reticulum. YAR002C A GPImisfoldII, no gene assigned.
- YAR002C_A_misf_G4 -> YAR002C_A_misf_G5 in the endoplasmic reticulum. YAR002C A sec Cue1p Ubc6p Ubc7p Hrd1p Hrd3p Der1p complex, no gene assigned.
- YAR002C_A_misf_G4 -> YAR002C_A_misf_G5 in the endoplasmic reticulum. YAR002C_A_ERADM2_sec_Cue1p_Ubc6p_Ubc7p_Doa10p_complex, no gene assigned.
- YAR002C_A_misf -> YAR002C_A_misf2 in the endoplasmic reticulum. YAR002C_A_cycle_accumulation, no gene assigned.
- 60 H2O + 60 ATP + YAR002C_A_misf2 -> 60 H+ + 60 phosphate + 60 ADP + YAR002C_A_misfolding_acc in the endoplasmic reticulum. YAR002C A cycle accumulation sec acc kar2p complex, no gene assigned.
- YAR002C_A_misf_G6 -> YAR002C_A_misfolding in the cytoplasm. YAR002C A ERAD sec Dsk2p Rad23p Uba1p complex, no gene assigned.
- YAR002C_A_misfolding -> YAR002C_A_subunit in the cytoplasm. YAR002C_A_degradation_misfolding_c, no gene assigned.
- 256 H2O + 256 ATP + YAR002C_A_subunit -> 256 H+ + 256 phosphate + 12 L-glutamate + 4 L-methionine + 16 L-alanine + 12 L-glutamine + 256 ADP + 15 L-aspartate + 14 L-glycine + 8 L-arginine + 5 L-asparagine + 11 L-serine + 3 L-cysteine + 6 L-histidine + 15 L-isoleucine + L-proline + 9 L-threonine + 4 L-tryptophan + 6 L-tyrosine + 16 L-leucine + 19 L-lysine + 10 L-phenylalanine + 12 L-valine in the cytoplasm. r_YAR002C_A_subunit_degradation, no gene assigned.
- H2O + GTP + YAR002C_A -> H+ + phosphate + GDP + YAR002C_A_COP_coated in the endoplasmic reticulum. YAR002C_A_COPII_TransM_ERGL1B_sec_Sec12p_Sar1p_Sec23p_Sec24p_Bet1p_Bos1p_complex Pre budding complex forming for soluble proteins, no gene assigned.
- YAR002C_A -> YAR002C_A_mature in the Golgi. YAR002C_A Mature, no gene assigned.
- 6 H2O + 6 ATP + YBL040C -> 6 H+ + 6 phosphate + 6 ADP + YBL040C_misf in the endoplasmic reticulum. YBL040C ERAD misfold sec Kar2p complex, no gene assigned.
- YBL040C_misf -> YBL040C_misf_G1 in the endoplasmic reticulum. YBL040C_ERAD2B, no gene assigned.
- YBL040C_misf_G1 -> YBL040C_misf_G2 in the endoplasmic reticulum. YBL040C_ER no real function3, no gene assigned.
- YBL040C_misf_G2 -> YBL040C_misf_G3 in the endoplasmic reticulum. YBL040C_ER no real function4, no gene assigned.
- YBL040C_misf_G3 -> YBL040C_misf_G4 in the endoplasmic reticulum. YBL040C_GPImisfoldII, no gene assigned.
- YBL040C_misf_G4 -> YBL040C_misf_G5 in the endoplasmic reticulum. YBL040C sec Cue1p Ubc6p Ubc7p Hrd1p Hrd3p Der1p complex, no gene assigned.
- YBL040C_misf_G4 -> YBL040C_misf_G5 in the endoplasmic reticulum. YBL040C_ERADM2_sec_Cue1p_Ubc6p_Ubc7p_Doa10p_complex, no gene assigned.
- YBL040C_misf -> YBL040C_misf2 in the endoplasmic reticulum. YBL040C_cycle_accumulation, no gene assigned.
- 60 H2O + 60 ATP + YBL040C_misf2 -> 60 H+ + 60 phosphate + 60 ADP + YBL040C_misfolding_acc in the endoplasmic reticulum. YBL040C cycle accumulation sec acc kar2p complex, no gene assigned.
- YBL040C_misf_G6 -> YBL040C_misfolding in the cytoplasm. YBL040C ERAD sec Dsk2p Rad23p Uba1p complex, no gene assigned.
- YBL040C_misfolding -> YBL040C_subunit in the cytoplasm. YBL040C_degradation_misfolding_c, no gene assigned.
- 284 H2O + 284 ATP + YBL040C_subunit -> 284 H+ + 284 phosphate + 5 L-glutamate + 8 L-methionine + 11 L-alanine + 5 L-glutamine + 284 ADP + 6 L-aspartate + 10 L-glycine + 8 L-arginine + 6 L-asparagine + 15 L-serine + 8 L-histidine + 21 L-isoleucine + 4 L-proline + 17 L-threonine + 5 L-tryptophan + 15 L-tyrosine + 33 L-leucine + 15 L-lysine + 18 L-phenylalanine + 10 L-valine in the cytoplasm. r_YBL040C_subunit_degradation, no gene assigned.
- H2O + GTP + YBL040C -> H+ + phosphate + GDP + YBL040C_COP_coated in the endoplasmic reticulum. YBL040C_COPII_TransM_ERGL1B_sec_Sec12p_Sar1p_Sec23p_Sec24p_Bet1p_Bos1p_complex Pre budding complex forming for soluble proteins, no gene assigned.
- YBL040C -> YBL040C_mature in the Golgi. YBL040C Mature, no gene assigned.
- 7 H2O + 7 ATP + YBL050W -> 7 H+ + 7 phosphate + 7 ADP + YBL050W_misf in the endoplasmic reticulum. YBL050W ERAD misfold sec Kar2p complex, no gene assigned.
- YBL050W_misf -> YBL050W_misf_G1 in the endoplasmic reticulum. YBL050W_ERAD2B, no gene assigned.
- YBL050W_misf_G1 -> YBL050W_misf_G2 in the endoplasmic reticulum. YBL050W_ER no real function3, no gene assigned.
- YBL050W_misf_G2 -> YBL050W_misf_G3 in the endoplasmic reticulum. YBL050W_ER no real function4, no gene assigned.
- YBL050W_misf_G3 -> YBL050W_misf_G4 in the endoplasmic reticulum. YBL050W_GPImisfoldII, no gene assigned.
- YBL050W_misf_G4 -> YBL050W_misf_G5 in the endoplasmic reticulum. YBL050W_Survaliancecplx formation of misfoled protein_Yos9p_Hrd3p_Hrd1p_Usa1p_Der1p, no gene assigned.
- YBL050W_misf -> YBL050W_misf2 in the endoplasmic reticulum. YBL050W_cycle_accumulation, no gene assigned.
- 70 H2O + 70 ATP + YBL050W_misf2 -> 70 H+ + 70 phosphate + 70 ADP + YBL050W_misfolding_acc in the endoplasmic reticulum. YBL050W cycle accumulation sec acc kar2p complex, no gene assigned.
- YBL050W_misf_G6 -> YBL050W_misfolding in the cytoplasm. YBL050W ERAD sec Dsk2p Rad23p Uba1p complex, no gene assigned.
- YBL050W_misfolding -> YBL050W_subunit in the cytoplasm. YBL050W_degradation_misfolding_c, no gene assigned.
- 379 H2O + 379 ATP + YBL050W_subunit -> 379 H+ + 379 phosphate + 24 L-glutamate + 5 L-methionine + 30 L-alanine + 15 L-glutamine + 379 ADP + 24 L-aspartate + 17 L-glycine + 10 L-arginine + 15 L-asparagine + 25 L-serine + 7 L-cysteine + 3 L-histidine + 14 L-isoleucine + 3 L-proline + 6 L-threonine + 3 L-tryptophan + 11 L-tyrosine + 30 L-leucine + 27 L-lysine + 15 L-phenylalanine + 9 L-valine in the cytoplasm. r_YBL050W_subunit_degradation, no gene assigned.
- H2O + GTP + YBL050W -> H+ + phosphate + GDP + YBL050W_COP_coated in the endoplasmic reticulum. YBL050W_s_COPII_normal_ERGL1A_sec_Sec12p_Sar1p_Sec23p_Sec24p_Erv29p_Bet1p_Bos1p_complex Pre budding complex forming for soluble proteins, no gene assigned.
- YBL050W -> YBL050W_mature in the Golgi. YBL050W Mature, no gene assigned.
- YBR015C_misfolding -> YBR015C_subunit in the cytoplasm. YBR015C_degradation_misfolding_c, no gene assigned.
- 748 H2O + 748 ATP + YBR015C_subunit -> 748 H+ + 748 phosphate + 34 L-glutamate + 10 L-methionine + 34 L-alanine + 9 L-glutamine + 748 ADP + 48 L-aspartate + 35 L-glycine + 16 L-arginine + 35 L-asparagine + 42 L-serine + 6 L-cysteine + 11 L-histidine + 27 L-isoleucine + 25 L-proline + 34 L-threonine + 4 L-tryptophan + 36 L-tyrosine + 54 L-leucine + 54 L-lysine + 31 L-phenylalanine + 32 L-valine in the cytoplasm. r_YBR015C_subunit_degradation, no gene assigned.
- 3 GDP-alpha-D-mannose + YBR015C_M8 -> 3 GDP + YBR015C_M8_GNG_G1 in the Golgi. YBR015C M8 GLNG Golgi N linked glycosylation I sec Och1p complex, no gene assigned.
- 27 GDP-alpha-D-mannose + YBR015C_M8_GNG_G1 -> 27 GDP + YBR015C_M8_GNG_G2 in the Golgi. YBR015C M8 GLNG Golgi N linked glycosylation II sec MPOLI complex, no gene assigned.
- 90 GDP-alpha-D-mannose + YBR015C_M8_GNG_G2 -> 90 GDP + YBR015C_M8_GNG_G3 in the Golgi. YBR015C M8 GLNG Golgi N linked glycosylation III sec MPoLII complex, no gene assigned.
- 3 GDP-alpha-D-mannose + YBR015C_M8_GNG_G3 -> 3 GDP + YBR015C_M8_GNG_G4 in the Golgi. YBR015C M8 GLNG Golgi N linked glycosylation II sec Mnn1p Mnn2p Mnn5p complex, no gene assigned.
- YBR015C_M8_GNG_G4 -> YBR015C_M8_GNG_G4_mature in the Golgi. YBR015C_M8_GNG_G4 Mature, no gene assigned.
- 15 H2O + 15 ATP + YBR170C -> 15 H+ + 15 phosphate + 15 ADP + YBR170C_misf in the endoplasmic reticulum. YBR170C ERAD misfold sec Kar2p complex, no gene assigned.
- YBR170C_misf -> YBR170C_misf_G1 in the endoplasmic reticulum. YBR170C_ERAD2B, no gene assigned.
- YBR170C_misf_G1 -> YBR170C_misf_G2 in the endoplasmic reticulum. YBR170C_ER no real function3, no gene assigned.
- YBR170C_misf_G2 -> YBR170C_misf_G3 in the endoplasmic reticulum. YBR170C_ER no real function4, no gene assigned.
- YBR170C_misf_G3 -> YBR170C_misf_G4 in the endoplasmic reticulum. YBR170C_GPImisfoldII, no gene assigned.
- YBR170C_misf_G4 -> YBR170C_misf_G5 in the endoplasmic reticulum. YBR170C_Survaliancecplx formation of misfoled protein_Yos9p_Hrd3p_Hrd1p_Usa1p_Der1p, no gene assigned.
- YBR170C_misf -> YBR170C_misf2 in the endoplasmic reticulum. YBR170C_cycle_accumulation, no gene assigned.
- 150 H2O + 150 ATP + YBR170C_misf2 -> 150 H+ + 150 phosphate + 150 ADP + YBR170C_misfolding_acc in the endoplasmic reticulum. YBR170C cycle accumulation sec acc kar2p complex, no gene assigned.
- YBR170C_misf_G6 -> YBR170C_misfolding in the cytoplasm. YBR170C ERAD sec Dsk2p Rad23p Uba1p complex, no gene assigned.
- YBR170C_misfolding -> YBR170C_subunit in the cytoplasm. YBR170C_degradation_misfolding_c, no gene assigned.
- 754 H2O + 754 ATP + YBR170C_subunit -> 754 H+ + 754 phosphate + 47 L-glutamate + 17 L-methionine + 25 L-alanine + 27 L-glutamine + 754 ADP + 34 L-aspartate + 39 L-glycine + 22 L-arginine + 30 L-asparagine + 52 L-serine + 10 L-cysteine + 18 L-histidine + 36 L-isoleucine + 24 L-proline + 25 L-threonine + 7 L-tryptophan + 22 L-tyrosine + 48 L-leucine + 40 L-lysine + 25 L-phenylalanine + 33 L-valine in the cytoplasm. r_YBR170C_subunit_degradation, no gene assigned.
- H2O + GTP + YBR170C -> H+ + phosphate + GDP + YBR170C_COP_coated in the endoplasmic reticulum. YBR170C_s_COPII_normal_ERGL1A_sec_Sec12p_Sar1p_Sec23p_Sec24p_Erv29p_Bet1p_Bos1p_complex Pre budding complex forming for soluble proteins, no gene assigned.
- YBR170C -> YBR170C_mature in the Golgi. YBR170C Mature, no gene assigned.
- YBR170C_mature -> YBR170C_folding in the endoplasmic reticulum. YBR170C_mature_GLER3_final demand, no gene assigned.
- YBR171W_misfolding -> YBR171W_subunit in the cytoplasm. YBR171W_degradation_misfolding_c, no gene assigned.
- 240 H2O + 240 ATP + YBR171W_subunit -> 240 H+ + 240 phosphate + 20 L-glutamate + 4 L-methionine + 9 L-alanine + 9 L-glutamine + 240 ADP + 6 L-aspartate + 5 L-glycine + 10 L-arginine + 9 L-asparagine + 13 L-serine + 3 L-cysteine + 2 L-histidine + 15 L-isoleucine + 4 L-proline + 4 L-threonine + 3 L-tryptophan + 7 L-tyrosine + 21 L-leucine + 20 L-lysine + 8 L-phenylalanine + 14 L-valine in the cytoplasm. r_YBR171W_subunit_degradation, no gene assigned.
- 2 GDP-alpha-D-mannose + YBR171W_M8 -> 2 GDP + YBR171W_M8_GNG_G1 in the Golgi. YBR171W M8 GLNG Golgi N linked glycosylation I sec Och1p complex, no gene assigned.
- 18 GDP-alpha-D-mannose + YBR171W_M8_GNG_G1 -> 18 GDP + YBR171W_M8_GNG_G2 in the Golgi. YBR171W M8 GLNG Golgi N linked glycosylation II sec MPOLI complex, no gene assigned.
- 60 GDP-alpha-D-mannose + YBR171W_M8_GNG_G2 -> 60 GDP + YBR171W_M8_GNG_G3 in the Golgi. YBR171W M8 GLNG Golgi N linked glycosylation III sec MPoLII complex, no gene assigned.
- 2 GDP-alpha-D-mannose + YBR171W_M8_GNG_G3 -> 2 GDP + YBR171W_M8_GNG_G4 in the Golgi. YBR171W M8 GLNG Golgi N linked glycosylation II sec Mnn1p Mnn2p Mnn5p complex, no gene assigned.
- YBR171W_M8_GNG_G4 -> YBR171W_M8_GNG_G4_mature in the Golgi. YBR171W_M8_GNG_G4 Mature, no gene assigned.
- 5 H2O + 5 ATP + YBR201W -> 5 H+ + 5 phosphate + 5 ADP + YBR201W_misf in the endoplasmic reticulum. YBR201W ERAD misfold sec Kar2p complex, no gene assigned.
- YBR201W_misf -> YBR201W_misf_G1 in the endoplasmic reticulum. YBR201W_ERAD2B, no gene assigned.
- YBR201W_misf_G1 -> YBR201W_misf_G2 in the endoplasmic reticulum. YBR201W_ER no real function3, no gene assigned.
- YBR201W_misf_G2 -> YBR201W_misf_G3 in the endoplasmic reticulum. YBR201W_ER no real function4, no gene assigned.
- YBR201W_misf_G3 -> YBR201W_misf_G4 in the endoplasmic reticulum. YBR201W_GPImisfoldII, no gene assigned.
- YBR201W_misf_G4 -> YBR201W_misf_G5 in the endoplasmic reticulum. YBR201W sec Cue1p Ubc6p Ubc7p Hrd1p Hrd3p Der1p complex, no gene assigned.
- YBR201W_misf_G4 -> YBR201W_misf_G5 in the endoplasmic reticulum. YBR201W_ERADM2_sec_Cue1p_Ubc6p_Ubc7p_Doa10p_complex, no gene assigned.
- YBR201W_misf -> YBR201W_misf2 in the endoplasmic reticulum. YBR201W_cycle_accumulation, no gene assigned.
- 50 H2O + 50 ATP + YBR201W_misf2 -> 50 H+ + 50 phosphate + 50 ADP + YBR201W_misfolding_acc in the endoplasmic reticulum. YBR201W cycle accumulation sec acc kar2p complex, no gene assigned.
- YBR201W_misf_G6 -> YBR201W_misfolding in the cytoplasm. YBR201W ERAD sec Dsk2p Rad23p Uba1p complex, no gene assigned.
- YBR201W_misfolding -> YBR201W_subunit in the cytoplasm. YBR201W_degradation_misfolding_c, no gene assigned.
- 247 H2O + 247 ATP + YBR201W_subunit -> 247 H+ + 247 phosphate + 6 L-glutamate + 9 L-methionine + 7 L-alanine + 3 L-glutamine + 247 ADP + 8 L-aspartate + 12 L-glycine + 7 L-arginine + 12 L-asparagine + 14 L-serine + 3 L-cysteine + 3 L-histidine + 18 L-isoleucine + 7 L-proline + 5 L-threonine + 4 L-tryptophan + 14 L-tyrosine + 21 L-leucine + 10 L-lysine + 13 L-phenylalanine + 15 L-valine in the cytoplasm. r_YBR201W_subunit_degradation, no gene assigned.
- H2O + GTP + YBR201W -> H+ + phosphate + GDP + YBR201W_COP_coated in the endoplasmic reticulum. YBR201W_COPII_TransM_ERGL1B_sec_Sec12p_Sar1p_Sec23p_Sec24p_Bet1p_Bos1p_complex Pre budding complex forming for soluble proteins, no gene assigned.
- YBR201W -> YBR201W_mature in the Golgi. YBR201W Mature, no gene assigned.
- 4 H2O + 4 ATP + YBR254C -> 4 H+ + 4 phosphate + 4 ADP + YBR254C_misf in the endoplasmic reticulum. YBR254C ERAD misfold sec Kar2p complex, no gene assigned.
- YBR254C_misf -> YBR254C_misf_G1 in the endoplasmic reticulum. YBR254C_ERAD2B, no gene assigned.
- YBR254C_misf_G1 -> YBR254C_misf_G2 in the endoplasmic reticulum. YBR254C_ER no real function3, no gene assigned.
- YBR254C_misf_G2 -> YBR254C_misf_G3 in the endoplasmic reticulum. YBR254C_ER no real function4, no gene assigned.
- YBR254C_misf_G3 -> YBR254C_misf_G4 in the endoplasmic reticulum. YBR254C_GPImisfoldII, no gene assigned.
- YBR254C_misf_G4 -> YBR254C_misf_G5 in the endoplasmic reticulum. YBR254C_Survaliancecplx formation of misfoled protein_Yos9p_Hrd3p_Hrd1p_Usa1p_Der1p, no gene assigned.
- YBR254C_misf -> YBR254C_misf2 in the endoplasmic reticulum. YBR254C_cycle_accumulation, no gene assigned.
- 40 H2O + 40 ATP + YBR254C_misf2 -> 40 H+ + 40 phosphate + 40 ADP + YBR254C_misfolding_acc in the endoplasmic reticulum. YBR254C cycle accumulation sec acc kar2p complex, no gene assigned.
- YBR254C_misf_G6 -> YBR254C_misfolding in the cytoplasm. YBR254C ERAD sec Dsk2p Rad23p Uba1p complex, no gene assigned.
- YBR254C_misfolding -> YBR254C_subunit in the cytoplasm. YBR254C_degradation_misfolding_c, no gene assigned.
- 227 H2O + 227 ATP + YBR254C_subunit -> 227 H+ + 227 phosphate + 7 L-glutamate + 6 L-methionine + 9 L-alanine + 7 L-glutamine + 227 ADP + 10 L-aspartate + 14 L-glycine + 7 L-arginine + 17 L-asparagine + 13 L-serine + L-cysteine + 5 L-histidine + 12 L-isoleucine + 9 L-proline + 7 L-threonine + L-tryptophan + 9 L-tyrosine + 13 L-leucine + 9 L-lysine + 10 L-phenylalanine + 10 L-valine in the cytoplasm. r_YBR254C_subunit_degradation, no gene assigned.
- H2O + GTP + YBR254C -> H+ + phosphate + GDP + YBR254C_COP_coated in the endoplasmic reticulum. YBR254C_s_COPII_normal_ERGL1A_sec_Sec12p_Sar1p_Sec23p_Sec24p_Erv29p_Bet1p_Bos1p_complex Pre budding complex forming for soluble proteins, no gene assigned.
- YBR254C -> YBR254C_mature in the Golgi. YBR254C Mature, no gene assigned.
- YBR254C_mature -> YBR254C_folding in the Golgi. YBR254C mature transportFromGolgiToOthercompartment, no gene assigned.
- YFL038C_folding [Golgi membrane] + 2 YKR068C_folding [Golgi] + YML077W_folding [Golgi] + YDR246W_folding [Golgi] + YDR472W_folding [Golgi] + YDL058W_folding [cytoplasm] + YDL099W_folding [cytoplasm] + YBR254C_folding [Golgi] + YOR115C_folding [Golgi] -> sec_Ypt1p_Uso1p_bug1p_Bet3p_Bet5p_Trs20p_Trs23p_Trs31p_Trs33p_complex [Golgi membrane]. sec_Ypt1p_Uso1p_bug1p_Bet3p_Bet5p_Trs20p_Trs23p_Trs31p_Trs33p_complex_formation, no gene assigned.
- 12 H2O + 12 ATP + YBR283C -> 12 H+ + 12 phosphate + 12 ADP + YBR283C_misf in the endoplasmic reticulum. YBR283C ERAD misfold sec Kar2p complex, no gene assigned.
- YBR283C_misf -> YBR283C_misf_G1 in the endoplasmic reticulum. YBR283C_ERAD2B, no gene assigned.
- YBR283C_misf_G1 -> YBR283C_misf_G2 in the endoplasmic reticulum. YBR283C_ER no real function3, no gene assigned.
- YBR283C_misf_G2 -> YBR283C_misf_G3 in the endoplasmic reticulum. YBR283C_ER no real function4, no gene assigned.
- YBR283C_misf_G3 -> YBR283C_misf_G4 in the endoplasmic reticulum. YBR283C_GPImisfoldII, no gene assigned.
- YBR283C_misf_G4 -> YBR283C_misf_G5 in the endoplasmic reticulum. YBR283C sec Cue1p Ubc6p Ubc7p Hrd1p Hrd3p Der1p complex, no gene assigned.
- YBR283C_misf_G4 -> YBR283C_misf_G5 in the endoplasmic reticulum. YBR283C_ERADM2_sec_Cue1p_Ubc6p_Ubc7p_Doa10p_complex, no gene assigned.
- YBR283C_misf -> YBR283C_misf2 in the endoplasmic reticulum. YBR283C_cycle_accumulation, no gene assigned.
- 120 H2O + 120 ATP + YBR283C_misf2 -> 120 H+ + 120 phosphate + 120 ADP + YBR283C_misfolding_acc in the endoplasmic reticulum. YBR283C cycle accumulation sec acc kar2p complex, no gene assigned.
- YBR283C_misf_G6 -> YBR283C_misfolding in the cytoplasm. YBR283C ERAD sec Dsk2p Rad23p Uba1p complex, no gene assigned.
- YBR283C_misfolding -> YBR283C_subunit in the cytoplasm. YBR283C_degradation_misfolding_c, no gene assigned.
- 637 H2O + 637 ATP + YBR283C_subunit -> 637 H+ + 637 phosphate + 18 L-glutamate + 6 L-methionine + 36 L-alanine + 22 L-glutamine + 637 ADP + 15 L-aspartate + 42 L-glycine + 13 L-arginine + 20 L-asparagine + 27 L-serine + 4 L-cysteine + 4 L-histidine + 56 L-isoleucine + 22 L-proline + 31 L-threonine + 2 L-tryptophan + 14 L-tyrosine + 60 L-leucine + 22 L-lysine + 35 L-phenylalanine + 42 L-valine in the cytoplasm. r_YBR283C_subunit_degradation, no gene assigned.
- H2O + GTP + YBR283C -> H+ + phosphate + GDP + YBR283C_COP_coated in the endoplasmic reticulum. YBR283C_COPII_TransM_ERGL1B_sec_Sec12p_Sar1p_Sec23p_Sec24p_Bet1p_Bos1p_complex Pre budding complex forming for soluble proteins, no gene assigned.
- YBR283C -> YBR283C_mature in the Golgi. YBR283C Mature, no gene assigned.
- 5 H2O + 5 ATP + YCL001W -> 5 H+ + 5 phosphate + 5 ADP + YCL001W_misf in the endoplasmic reticulum. YCL001W ERAD misfold sec Kar2p complex, no gene assigned.
- YCL001W_misf -> YCL001W_misf_G1 in the endoplasmic reticulum. YCL001W_ERAD2B, no gene assigned.
- YCL001W_misf_G1 -> YCL001W_misf_G2 in the endoplasmic reticulum. YCL001W_ER no real function3, no gene assigned.
- YCL001W_misf_G2 -> YCL001W_misf_G3 in the endoplasmic reticulum. YCL001W_ER no real function4, no gene assigned.
- YCL001W_misf_G3 -> YCL001W_misf_G4 in the endoplasmic reticulum. YCL001W_GPImisfoldII, no gene assigned.
- YCL001W_misf_G4 -> YCL001W_misf_G5 in the endoplasmic reticulum. YCL001W_Survaliancecplx formation of misfoled protein_Yos9p_Hrd3p_Hrd1p_Usa1p_Der1p, no gene assigned.
- YCL001W_misf -> YCL001W_misf2 in the endoplasmic reticulum. YCL001W_cycle_accumulation, no gene assigned.
- 50 H2O + 50 ATP + YCL001W_misf2 -> 50 H+ + 50 phosphate + 50 ADP + YCL001W_misfolding_acc in the endoplasmic reticulum. YCL001W cycle accumulation sec acc kar2p complex, no gene assigned.
- YCL001W_misf_G6 -> YCL001W_misfolding in the cytoplasm. YCL001W ERAD sec Dsk2p Rad23p Uba1p complex, no gene assigned.
- YCL001W_misfolding -> YCL001W_subunit in the cytoplasm. YCL001W_degradation_misfolding_c, no gene assigned.
- 244 H2O + 244 ATP + YCL001W_subunit -> 244 H+ + 244 phosphate + 10 L-glutamate + 11 L-methionine + 6 L-alanine + 6 L-glutamine + 244 ADP + 8 L-aspartate + 9 L-glycine + 9 L-arginine + 8 L-asparagine + 13 L-serine + 2 L-cysteine + 4 L-histidine + 14 L-isoleucine + 8 L-proline + 8 L-threonine + 4 L-tryptophan + 10 L-tyrosine + 27 L-leucine + 11 L-lysine + 15 L-phenylalanine + 6 L-valine in the cytoplasm. r_YCL001W_subunit_degradation, no gene assigned.
- H2O + GTP + YCL001W -> H+ + phosphate + GDP + YCL001W_COP_coated in the endoplasmic reticulum. YCL001W_COPII_TransM_ERGL1B_sec_Sec12p_Sar1p_Sec23p_Sec24p_Bet1p_Bos1p_complex Pre budding complex forming for soluble proteins, no gene assigned.
- YCL001W -> YCL001W_mature in the Golgi. YCL001W Mature, no gene assigned.
- 6-O-2-O-((2-aminoethyl)phosphoryl)-alpha-D-mannosyl-(1-2)-{alpha-D-mannosyl-2-O-((2-aminoethyl)phosphoryl)-(1-2)-alpha-D-mannosyl-(1-6)-2-O-((2-aminoethyl)phosphoryl)-alpha-D-mannosyl-(1-4)-alpha-D-glucosaminyl}-O-acyl-1-phosphatidyl-1D-myo-inositol + YCR017C -> H2O + YCR017C_GPI_G1 in the endoplasmic reticulum. YCR017C_GPI_the luminal part of the protein is attached to a GPI anchor via a phosphoethanolaminethe luminal part of the protein is attached to a GPI anchor via a phosphoethanolamine_GPIR_complex, no gene assigned.
- H2O + YCR017C_GPI_G2 -> oleate + YCR017C_GPI_G3 in the endoplasmic reticulum. YCR017C_GPI_removal of the unsaturated acyl chain at the sn-2 position of diacylglycerol to form lyso-GPI_Per1p, no gene assigned.
- hexacosanoyl-CoA + YCR017C_GPI_G3 -> H+ + CoA + YCR017C_GPI_G4 in the endoplasmic reticulum. YCR017C_GPI_C26 saturated acyl chain is transferred to the sn-2 position_Gup1p, no gene assigned.
- YCR017C_misfolding -> YCR017C_subunit in the cytoplasm. YCR017C_degradation_misfolding_c, no gene assigned.
- 1211 H2O + 1211 ATP + YCR017C_subunit -> 1211 H+ + 1211 phosphate + 41 L-glutamate + 24 L-methionine + 60 L-alanine + 25 L-glutamine + 1211 ADP + 41 L-aspartate + 65 L-glycine + 31 L-arginine + 33 L-asparagine + 69 L-serine + 8 L-cysteine + 24 L-histidine + 67 L-isoleucine + 40 L-proline + 62 L-threonine + 23 L-tryptophan + 54 L-tyrosine + 106 L-leucine + 33 L-lysine + 63 L-phenylalanine + 64 L-valine in the cytoplasm. r_YCR017C_subunit_degradation, no gene assigned.
- 5 GDP-alpha-D-mannose + YCR017C_GPI_G6_M8 -> 5 GDP + YCR017C_GPI_G6_M8_GNG_G1 in the Golgi. YCR017C GPI G6 M8 GLNG Golgi N linked glycosylation I sec Och1p complex, no gene assigned.
- 45 GDP-alpha-D-mannose + YCR017C_GPI_G6_M8_GNG_G1 -> 45 GDP + YCR017C_GPI_G6_M8_GNG_G2 in the Golgi. YCR017C GPI G6 M8 GLNG Golgi N linked glycosylation II sec MPOLI complex, no gene assigned.
- 150 GDP-alpha-D-mannose + YCR017C_GPI_G6_M8_GNG_G2 -> 150 GDP + YCR017C_GPI_G6_M8_GNG_G3 in the Golgi. YCR017C GPI G6 M8 GLNG Golgi N linked glycosylation III sec MPoLII complex, no gene assigned.
- 5 GDP-alpha-D-mannose + YCR017C_GPI_G6_M8_GNG_G3 -> 5 GDP + YCR017C_GPI_G6_M8_GNG_G4 in the Golgi. YCR017C GPI G6 M8 GLNG Golgi N linked glycosylation II sec Mnn1p Mnn2p Mnn5p complex, no gene assigned.
- YCR017C_GPI_G6_M8_GNG_G4 -> YCR017C_GPI_G6_M8_GNG_G4_mature in the Golgi. YCR017C_GPI_G6_M8_GNG_G4 Mature, no gene assigned.
- 9 H2O + 9 ATP + YCR044C -> 9 H+ + 9 phosphate + 9 ADP + YCR044C_misf in the endoplasmic reticulum. YCR044C ERAD misfold sec Kar2p complex, no gene assigned.
- YCR044C_misf -> YCR044C_misf_G1 in the endoplasmic reticulum. YCR044C_ERAD2B, no gene assigned.
- YCR044C_misf_G1 -> YCR044C_misf_G2 in the endoplasmic reticulum. YCR044C_ER no real function3, no gene assigned.
- YCR044C_misf_G2 -> YCR044C_misf_G3 in the endoplasmic reticulum. YCR044C_ER no real function4, no gene assigned.
- YCR044C_misf_G3 -> YCR044C_misf_G4 in the endoplasmic reticulum. YCR044C_GPImisfoldII, no gene assigned.
- YCR044C_misf_G4 -> YCR044C_misf_G5 in the endoplasmic reticulum. YCR044C sec Cue1p Ubc6p Ubc7p Hrd1p Hrd3p Der1p complex, no gene assigned.
- YCR044C_misf_G4 -> YCR044C_misf_G5 in the endoplasmic reticulum. YCR044C_ERADM2_sec_Cue1p_Ubc6p_Ubc7p_Doa10p_complex, no gene assigned.
- YCR044C_misf -> YCR044C_misf2 in the endoplasmic reticulum. YCR044C_cycle_accumulation, no gene assigned.
- 90 H2O + 90 ATP + YCR044C_misf2 -> 90 H+ + 90 phosphate + 90 ADP + YCR044C_misfolding_acc in the endoplasmic reticulum. YCR044C cycle accumulation sec acc kar2p complex, no gene assigned.
- YCR044C_misf_G6 -> YCR044C_misfolding in the cytoplasm. YCR044C ERAD sec Dsk2p Rad23p Uba1p complex, no gene assigned.
- YCR044C_misfolding -> YCR044C_subunit in the cytoplasm. YCR044C_degradation_misfolding_c, no gene assigned.
- 436 H2O + 436 ATP + YCR044C_subunit -> 436 H+ + 436 phosphate + 16 L-glutamate + 10 L-methionine + 19 L-alanine + 13 L-glutamine + 436 ADP + 18 L-aspartate + 11 L-glycine + 17 L-arginine + 12 L-asparagine + 19 L-serine + 10 L-cysteine + 10 L-histidine + 31 L-isoleucine + 9 L-proline + 18 L-threonine + 11 L-tryptophan + 22 L-tyrosine + 33 L-leucine + 13 L-lysine + 32 L-phenylalanine + 13 L-valine in the cytoplasm. r_YCR044C_subunit_degradation, no gene assigned.
- H2O + GTP + YCR044C -> H+ + phosphate + GDP + YCR044C_COP_coated in the endoplasmic reticulum. YCR044C_COPII_TransM_ERGL1B_sec_Sec12p_Sar1p_Sec23p_Sec24p_Bet1p_Bos1p_complex Pre budding complex forming for soluble proteins, no gene assigned.
- YCR044C -> YCR044C_mature in the Golgi. YCR044C Mature, no gene assigned.
- YCR067C_misfolding -> YCR067C_subunit in the cytoplasm. YCR067C_degradation_misfolding_c, no gene assigned.
- 1357 H2O + 1357 ATP + YCR067C_subunit -> 1357 H+ + 1357 phosphate + 71 L-glutamate + 16 L-methionine + 66 L-alanine + 21 L-glutamine + 1357 ADP + 55 L-aspartate + 33 L-glycine + 25 L-arginine + 62 L-asparagine + 193 L-serine + 2 L-cysteine + 17 L-histidine + 74 L-isoleucine + 48 L-proline + 102 L-threonine + 2 L-tryptophan + 16 L-tyrosine + 77 L-leucine + 44 L-lysine + 43 L-phenylalanine + 78 L-valine in the cytoplasm. r_YCR067C_subunit_degradation, no gene assigned.
- 3 GDP-alpha-D-mannose + YCR067C_M8 -> 3 GDP + YCR067C_M8_GNG_G1 in the Golgi. YCR067C M8 GLNG Golgi N linked glycosylation I sec Och1p complex, no gene assigned.
- 27 GDP-alpha-D-mannose + YCR067C_M8_GNG_G1 -> 27 GDP + YCR067C_M8_GNG_G2 in the Golgi. YCR067C M8 GLNG Golgi N linked glycosylation II sec MPOLI complex, no gene assigned.
- 90 GDP-alpha-D-mannose + YCR067C_M8_GNG_G2 -> 90 GDP + YCR067C_M8_GNG_G3 in the Golgi. YCR067C M8 GLNG Golgi N linked glycosylation III sec MPoLII complex, no gene assigned.
- 3 GDP-alpha-D-mannose + YCR067C_M8_GNG_G3 -> 3 GDP + YCR067C_M8_GNG_G4 in the Golgi. YCR067C M8 GLNG Golgi N linked glycosylation II sec Mnn1p Mnn2p Mnn5p complex, no gene assigned.
- YCR067C_M8_GNG_G4 -> YCR067C_M8_GNG_G4_mature in the Golgi. YCR067C_M8_GNG_G4 Mature, no gene assigned.
- YDL092W_peptide -> YDL092W_folding in the nucleus. YDL092W folding into n, no gene assigned.
- YDL092W_folding -> YDL092W_misfolding in the nucleus. YDL092W Misfolding, no gene assigned.
- YDL092W_misfolding -> YDL092W_subunit in the nucleus. YDL092W Misfolding, no gene assigned.
- 21 H2O + 21 ATP + YDL126C -> 21 H+ + 21 phosphate + 21 ADP + YDL126C_misf in the endoplasmic reticulum. YDL126C ERAD misfold sec Kar2p complex, no gene assigned.
- YDL126C_misf -> YDL126C_misf_G1 in the endoplasmic reticulum. YDL126C_ERAD2B, no gene assigned.
- YDL126C_misf_G1 -> YDL126C_misf_G2 in the endoplasmic reticulum. YDL126C_ER no real function3, no gene assigned.
- YDL126C_misf_G2 -> YDL126C_misf_G3 in the endoplasmic reticulum. YDL126C_ER no real function4, no gene assigned.
- YDL126C_misf_G3 -> YDL126C_misf_G4 in the endoplasmic reticulum. YDL126C_GPImisfoldII, no gene assigned.
- YDL126C_misf_G4 -> YDL126C_misf_G5 in the endoplasmic reticulum. YDL126C_Survaliancecplx formation of misfoled protein_Yos9p_Hrd3p_Hrd1p_Usa1p_Der1p, no gene assigned.
- YDL126C_misf -> YDL126C_misf2 in the endoplasmic reticulum. YDL126C_cycle_accumulation, no gene assigned.
- 210 H2O + 210 ATP + YDL126C_misf2 -> 210 H+ + 210 phosphate + 210 ADP + YDL126C_misfolding_acc in the endoplasmic reticulum. YDL126C cycle accumulation sec acc kar2p complex, no gene assigned.
- YDL126C_misf_G6 -> YDL126C_misfolding in the cytoplasm. YDL126C ERAD sec Dsk2p Rad23p Uba1p complex, no gene assigned.
- YDL126C_misfolding -> YDL126C_subunit in the cytoplasm. YDL126C_degradation_misfolding_c, no gene assigned.
- 1085 H2O + 1085 ATP + YDL126C_subunit -> 1085 H+ + 1085 phosphate + 73 L-glutamate + 24 L-methionine + 81 L-alanine + 20 L-glutamine + 1085 ADP + 69 L-aspartate + 59 L-glycine + 51 L-arginine + 42 L-asparagine + 40 L-serine + 4 L-cysteine + 11 L-histidine + 51 L-isoleucine + 41 L-proline + 39 L-threonine + 3 L-tryptophan + 18 L-tyrosine + 69 L-leucine + 49 L-lysine + 28 L-phenylalanine + 64 L-valine in the cytoplasm. r_YDL126C_subunit_degradation, no gene assigned.
- H2O + GTP + YDL126C -> H+ + phosphate + GDP + YDL126C_COP_coated in the endoplasmic reticulum. YDL126C_s_COPII_normal_ERGL1A_sec_Sec12p_Sar1p_Sec23p_Sec24p_Erv29p_Bet1p_Bos1p_complex Pre budding complex forming for soluble proteins, no gene assigned.
- YDL126C -> YDL126C_mature in the Golgi. YDL126C Mature, no gene assigned.
- YDL126C_mature -> YDL126C_folding in the endoplasmic reticulum. YDL126C_mature_GLER3_final demand, no gene assigned.
- 30 H2O + 30 ATP + YDL145C -> 30 H+ + 30 phosphate + 30 ADP + YDL145C_misf in the endoplasmic reticulum. YDL145C ERAD misfold sec Kar2p complex, no gene assigned.
- YDL145C_misf -> YDL145C_misf_G1 in the endoplasmic reticulum. YDL145C_ERAD2B, no gene assigned.
- YDL145C_misf_G1 -> YDL145C_misf_G2 in the endoplasmic reticulum. YDL145C_ER no real function3, no gene assigned.
- YDL145C_misf_G2 -> YDL145C_misf_G3 in the endoplasmic reticulum. YDL145C_ER no real function4, no gene assigned.
- YDL145C_misf_G3 -> YDL145C_misf_G4 in the endoplasmic reticulum. YDL145C_GPImisfoldII, no gene assigned.
- YDL145C_misf_G4 -> YDL145C_misf_G5 in the endoplasmic reticulum. YDL145C_Survaliancecplx formation of misfoled protein_Yos9p_Hrd3p_Hrd1p_Usa1p_Der1p, no gene assigned.
- YDL145C_misf -> YDL145C_misf2 in the endoplasmic reticulum. YDL145C_cycle_accumulation, no gene assigned.
- 300 H2O + 300 ATP + YDL145C_misf2 -> 300 H+ + 300 phosphate + 300 ADP + YDL145C_misfolding_acc in the endoplasmic reticulum. YDL145C cycle accumulation sec acc kar2p complex, no gene assigned.
- YDL145C_misf_G6 -> YDL145C_misfolding in the cytoplasm. YDL145C ERAD sec Dsk2p Rad23p Uba1p complex, no gene assigned.
- YDL145C_misfolding -> YDL145C_subunit in the cytoplasm. YDL145C_degradation_misfolding_c, no gene assigned.
- 1561 H2O + 1561 ATP + YDL145C_subunit -> 1561 H+ + 1561 phosphate + 86 L-glutamate + 20 L-methionine + 91 L-alanine + 52 L-glutamine + 1561 ADP + 75 L-aspartate + 62 L-glycine + 55 L-arginine + 55 L-asparagine + 81 L-serine + 11 L-cysteine + 30 L-histidine + 82 L-isoleucine + 51 L-proline + 67 L-threonine + 19 L-tryptophan + 38 L-tyrosine + 112 L-leucine + 79 L-lysine + 52 L-phenylalanine + 84 L-valine in the cytoplasm. r_YDL145C_subunit_degradation, no gene assigned.
- H2O + GTP + YDL145C -> H+ + phosphate + GDP + YDL145C_COP_coated in the endoplasmic reticulum. YDL145C_s_COPII_normal_ERGL1A_sec_Sec12p_Sar1p_Sec23p_Sec24p_Erv29p_Bet1p_Bos1p_complex Pre budding complex forming for soluble proteins, no gene assigned.
- YDL145C -> YDL145C_mature in the Golgi. YDL145C Mature, no gene assigned.
- 5 H2O + 5 ATP + YDL192W -> 5 H+ + 5 phosphate + 5 ADP + YDL192W_misf in the endoplasmic reticulum. YDL192W ERAD misfold sec Kar2p complex, no gene assigned.
- YDL192W_misf -> YDL192W_misf_G1 in the endoplasmic reticulum. YDL192W_ERAD2B, no gene assigned.
- YDL192W_misf_G1 -> YDL192W_misf_G2 in the endoplasmic reticulum. YDL192W_ER no real function3, no gene assigned.
- YDL192W_misf_G2 -> YDL192W_misf_G3 in the endoplasmic reticulum. YDL192W_ER no real function4, no gene assigned.
- YDL192W_misf_G3 -> YDL192W_misf_G4 in the endoplasmic reticulum. YDL192W_GPImisfoldII, no gene assigned.